Path2Models BMID000000142335: Caffeine metabolism
Organism: Mycobacterium tuberculosis 7199-99
1 reaction and 1 gene.
The model assigns no subsystems; reactions are grouped by the KEGG pathway of their KEGG reaction, so a group may be only a fragment of its pathway. Arrows are two-way because the pipeline did not curate directions.

1. R07940, EC 2.3.1.5
   1,7-dimethylxanthine <=> 5-acetamido-6-formamido-3-methyluracil  (intracellular)
   Genes: MT7199_3628